Path2Models BMID000000142510: Glycosphingolipid biosynthesis - ganglio series
Organism: Simiduia agarivorans (strain DSM 21679 / JCM 13881 / BCRC 17597 / SA1)
2 reactions and 1 gene.
The model assigns no subsystems; reactions are grouped by the KEGG pathway of their KEGG reaction, so a group may be only a fragment of its pathway. Arrows are two-way because the pipeline did not curate directions.

reaction | equation | compartment | EC | gene rule | PMID
MNXR56880_i: (N-Acetylneuraminyl)-galactosylglucosylceramide N-acetylgalactosaminyltransferase | H(+) + UDP + beta-D-GalNAc-(1->4)-[alpha-Neu5Ac-(2->3)]-beta-D-Gal-(1->4)-beta-D-Glc-(1<->1')-Cer <=> UDP-N-acetyl-alpha-D-galactosamine + alpha-N-acetylneuraminyl-(2->3)-alpha-D-galactosyl-(1->4)-beta-D-glucosyl-(1<->1)-ceramide | intracellular | 2.4.1.165, 2.4.1.92 | M5M_04355 | -
MNXR59672_i: N-Acetyl-D-galactosaminyl-(N-acetylneuraminyl)-D-galactosyl-D- glucosylceramide N-acetylhexosaminohydrolase | H2O + beta-D-GalNAc-(1->4)-[alpha-Neu5Ac-(2->3)]-beta-D-Gal-(1->4)-beta-D-Glc-(1<->1')-Cer <=> N-acetyl-D-galactosamine + alpha-N-acetylneuraminyl-(2->3)-alpha-D-galactosyl-(1->4)-beta-D-glucosyl-(1<->1)-ceramide | intracellular | 3.2.1.52 | M5M_04355 | -